Pathway: Carbon metabolism - Desulfovibrio falkowii
KEGG pathway dfk01200
Organism: Desulfovibrio falkowii (Prokaryotes > Bacteria > Thermodesulfobacteriota > Desulfovibrio)
Derived from the reference map by orthology, which does not show that the pathway is active here.
Only part of this genome's gene assignments is listed here.
Class: Pathway map

[Cysteine biosynthesis, serine => cysteine (module M00021, complete in this genome)]
1. L-Serine => O-Acetyl-L-serine. L-Serine + Acetyl-CoA <=> O-Acetyl-L-serine + CoA (R00586, EC 2.3.1.30). Catalysed by serine O-acetyltransferase: epsC (ACF3NB_10105).
2. O-Acetyl-L-serine + Hydrogen sulfide => L-Cysteine. O-Acetyl-L-serine + Hydrogen sulfide <=> L-Cysteine + Acetate (R00897, EC 2.5.1.47). Catalysed by cysteine synthase: cysK (ACF3NB_10490).

[Citrate cycle, first carbon oxidation, oxaloacetate => 2-oxoglutarate (module M00010, partly present)]
1. Oxaloacetate + Acetyl-CoA <=> Citrate. Citrate + CoA <=> Acetyl-CoA + H2O + Oxaloacetate (R00351, EC 2.3.3.3). Catalysed by citrate (Re)-synthase: ACF3NB_10720.
2. Citrate => Isocitrate. Reaction R01325 then R01900 or R01324.
3. Isocitrate => 2-Oxoglutarate. Isocitrate + NADP+ <=> Oxalosuccinate + NADPH + H+ (R01899, EC 1.1.1.42). Catalysed by isocitrate dehydrogenase: icd (ACF3NB_10725). Then: Oxalosuccinate <=> 2-Oxoglutarate + CO2 (R00268, EC 1.1.1.42). Catalysed by isocitrate dehydrogenase: icd. Alternatively: Isocitrate + NADP+ <=> 2-Oxoglutarate + CO2 + NADPH + H+ (R00267, EC 1.1.1.42). Catalysed by isocitrate dehydrogenase: icd.

[Further reactions]
* Acetyl-CoA <=> Pyruvate. 2 Reduced ferredoxin + Acetyl-CoA + CO2 + 2 H+ <=> 2 Oxidized ferredoxin + Pyruvate + CoA (R01196, EC 1.2.7.1). Catalysed by pyruvate-ferredoxin/flavodoxin oxidoreductase: nifJ (ACF3NB_09710).
* 3-Phospho-D-glyceroyl phosphate <=> D-Glyceraldehyde 3-phosphate. D-Glyceraldehyde 3-phosphate + Orthophosphate + NAD+ <=> 3-Phospho-D-glyceroyl phosphate + NADH + H+ (R01061, EC 1.2.1.12). Catalysed by glyceraldehyde 3-phosphate dehydrogenase (phosphorylating): gap (ACF3NB_10450), gap (ACF3NB_10570).
* D-Glyceraldehyde 3-phosphate <=> Glycerone phosphate (R01015, EC 5.3.1.1). Catalysed by triosephosphate isomerase (TIM): tpiA (ACF3NB_04905).
* D-Fructose 1,6-bisphosphate => D-Fructose 6-phosphate. D-Fructose 1,6-bisphosphate + H2O <=> D-Fructose 6-phosphate + Orthophosphate (R00762, EC 3.1.3.11). Catalysed by fructose-1,6-bisphosphatase II: glpX (ACF3NB_07290).
* Acetyl-CoA <=> Pyruvate. Pyruvate + CoA + Oxidized flavodoxin <=> Acetyl-CoA + CO2 + Reduced flavodoxin (R10866, EC 1.2.8.1). Catalysed by pyruvate-ferredoxin/flavodoxin oxidoreductase: nifJ.
* Phosphoenolpyruvate => Pyruvate. ATP + Pyruvate <=> ADP + Phosphoenolpyruvate (R00200, EC 2.7.1.40). Catalysed by pyruvate kinase: pyk (ACF3NB_05275).
* Glycine => Ammonia. Glycine + Tetrahydrofolate + NAD+ <=> 5,10-Methylenetetrahydrofolate + Ammonia + CO2 + NADH + H+ (R01221, EC 1.4.1.27). Catalysed by glycine cleavage system T protein (aminomethyltransferase): gcvT (ACF3NB_07140).
* D-Glucono-1,5-lactone 6-phosphate => 6-Phospho-D-gluconate. D-Glucono-1,5-lactone 6-phosphate + H2O <=> 6-Phospho-D-gluconate (R02035, EC 3.1.1.31). Catalysed by 6-phosphogluconolactonase: pgl (ACF3NB_05140).
* Acetyl phosphate <=> Acetyl-CoA. Acetyl-CoA + Orthophosphate <=> CoA + Acetyl phosphate (R00230, EC 2.3.1.8). Catalysed by phosphate acetyltransferase: pta (ACF3NB_09715).
* Acetate => Acetyl-CoA. ATP + Acetate + CoA <=> AMP + Diphosphate + Acetyl-CoA (R00235, EC 6.2.1.1). Catalysed by acetyl-CoA synthetase: acs (ACF3NB_01415).
* CO2 <=> CO. CO + H2O + 2 Oxidized ferredoxin <=> CO2 + 2 Reduced ferredoxin + 2 H+ (R07157, EC 1.2.7.4). Catalysed by anaerobic carbon-monoxide dehydrogenase catalytic subunit: cooS (ACF3NB_09280).
* 10-Formyltetrahydrofolate => 5,10-Methenyltetrahydrofolate. 5,10-Methenyltetrahydrofolate + H2O <=> 10-Formyltetrahydrofolate + H+ (R01655, EC 3.5.4.9). Catalysed by methylenetetrahydrofolate dehydrogenase (NADP+) / methenyltetrahydrofolate cyclohydrolase: folD (ACF3NB_11980).
* 5,10-Methenyltetrahydrofolate => 5,10-Methylenetetrahydrofolate. 5,10-Methylenetetrahydrofolate + NADP+ <=> 5,10-Methenyltetrahydrofolate + NADPH (R01220, EC 1.5.1.5). Catalysed by methylenetetrahydrofolate dehydrogenase (NADP+) / methenyltetrahydrofolate cyclohydrolase: folD.
* [Protein]-S8-aminomethyldihydrolipoyllysine + Tetrahydrofolate <=> Dihydrolipoylprotein + 5,10-Methylenetetrahydrofolate + Ammonia (R04125, EC 2.1.2.10). Catalysed by glycine cleavage system T protein (aminomethyltransferase): gcvT.
* Crotonoyl-CoA => Butanoyl-CoA. Butanoyl-CoA + NADP+ <=> Crotonoyl-CoA + NADPH + H+ (R09738, EC 1.3.1.86). Catalysed by crotonyl-CoA reductase: ccrA (ACF3NB_03760).
* L-Serine => Ammonia + Pyruvate. L-Serine <=> Pyruvate + Ammonia (R00220, EC 4.3.1.19). Catalysed by threonine dehydratase: ilvA (ACF3NB_01345).

[Modules complete in this genome]
* Cysteine biosynthesis, serine => cysteine (M00021)
* Phosphate acetyltransferase-acetate kinase pathway, acetyl-CoA => acetate (M00579)
* Pyruvate oxidation, pyruvate => acetyl-CoA (M00307)
